Tetrahydrobiopterin metabolism in an organism or community that the file does not name
Subsystem of Aliivibrio_sp_A17_bc61_testmultiplegenomes (TheMEMOLab/SalmonMicrobialGenomeAtlas_SMGA), a genome-scale metabolic model of an organism or community that the file does not name. It holds 3 reactions and 3 genes.

1. 6, 7-Dihydropteridine Reductase, EC 1.5.1.34
   6,7-dihydrobiopterin + H+ + NADH -> NAD+ + 5,6,7,8-tetrahydrobiopterin  (cytosol)
   Genes: Aliivibrio_sp._A17_bc61__testmultiplegenomes.RAST.CDS.4077 or Aliivibrio_sp._A17_bc61__testmultiplegenomes.RAST.CDS.3381

2. GTP Cyclohydrolase I, EC 3.5.4.16
   GTP + H2O -> 7,8-dihydroneopterin 3-triphosphate(4-) + Formate + H+  (cytosol)
   Genes: Aliivibrio_sp._A17_bc61__testmultiplegenomes.RAST.CDS.1357

3. NADPH:6, 7-Dihydropteridine Oxidoreductase Ec:1.5.1.34
   6,7-dihydrobiopterin + H+ + NADPH -> NADP+ + 5,6,7,8-tetrahydrobiopterin  (cytosol)
   Genes: Aliivibrio_sp._A17_bc61__testmultiplegenomes.RAST.CDS.3381 or Aliivibrio_sp._A17_bc61__testmultiplegenomes.RAST.CDS.4077

Genes: Aliivibrio_sp._A17_bc61__testmultiplegenomes.RAST.CDS.4077, Aliivibrio_sp._A17_bc61__testmultiplegenomes.RAST.CDS.3381, Aliivibrio_sp._A17_bc61__testmultiplegenomes.RAST.CDS.1357